Generated from BioCyc Pathway/Genome Database (ErlonMendes/Engenharia-Quimica-MATLAB): dTDP-L-rhamnose biosynthesis
Organism: Clostridium acetobutylicum ATCC 824
4 reactions and 5 genes.

- H+ + alpha-D-glucose 1-phosphate + dTTP -> dTDP-alpha-D-glucose + diphosphate in the CCO-CYTOSOL. dTTP:alpha-D-glucose-1-phosphate thymidylyltransferase (EC 2.7.7.24), encoded by CA_C2333.
- dTDP-alpha-D-glucose -> H2O + dTDP-4-dehydro-6-deoxy-alpha-D-glucopyranose in the CCO-CYTOSOL. dTDPglucose 4,6-hydro-lyase (EC 4.2.1.46), encoded by CA_C2332.
- dTDP-4-dehydro-6-deoxy-alpha-D-glucopyranose -> dTDP-4-dehydro-beta-L-rhamnose in the CCO-CYTOSOL. dTDP-4-dehydro-6-deoxy-D-glucose 3,5-epimerase (EC 5.1.3.13), encoded by CA_C2331.
- dTDP-4-dehydro-beta-L-rhamnose + NADPH + H+ -> dTDP-beta-L-rhamnose + NADP+ in the CCO-CYTOSOL. dTDP-6-deoxy-L-mannose:NADP+ 4-oxidoreductase (EC 1.1.1.133), encoded by (CA_P0122) or (CA_C2315).